Pathway: Biofilm formation - Vibrio cholerae - Vibrio parahaemolyticus O1:Kuk FDA_R31
KEGG pathway vpf05111
Organism: Vibrio parahaemolyticus O1:Kuk FDA_R31 (Prokaryotes > Bacteria > other Gammaproteobacteria > Vibrio)
The steps and any description are KEGG's general ones. This genome's genes are matched to them by orthology.
Class: Cellular Processes > Cellular community - prokaryotes

Surface colonization and subsequent biofilm formation and development provide numerous advantages to microorganisms. On the other hand, biofilm formation is an energetically costly process and therefore must be tightly regulated and plastic, enabling biofilm bacteria to be responsive to the various environmental cues. The quorum sensing (QS) pathway of Vibrio cholerae activates the expression of VpsR, VpsT and AphA (the main activators of biofilm formation) at low cell density and HapR (the main repressor) at high cell density. At low cell density, biofilm genes, including Vibrio polysaccharide (VPS) biosynthesis genes and the major extracellular matrix genes RbmA, RbmC, and Bap1, are expressed. The QS pathway also leads to induction of virulence factors such as toxin coregulated pilus (TCP) and cholera toxin (CTX), essential for colonization of the host and enterotoxicity, respectively. The VarS/VarA signaling system responds to an unknown environmental cue and represses biofilm production by process which involves the regulatory sRNAs CsrB, CsrC and CsrD and the RNA-binding protein CsrA, interfering with LuxO of the QS pathway. The second messenger cAMP acts as a repressor of biofilm formation. cAMP is generated by adenylate cyclase CyaA, and in complex with cAMP receptor protein (CRP), this nucleotide has been shown to upregulate HapR production through the positive regulation of the CAI-I synthase CqsA and the negative regulation of Fis. The second messenger c-di-GMP is a key signalling molecule controlling motility and biofilm matrix production. High cellular levels of c-di-GMP promote enhanced transcription of genes involved in biofilm formation, possibly by promoting VpsT-mediated transcriptional activation of vps genes.

Interactions and regulation (reference wiring, genes placed by orthology)
M634_13665 [flrA] induces expression of M634_13660 [flrB], M634_13655 [flrC]/M634_17140 [flrC] and M634_13560 [fliA]/M634_17225 [fliA].
M634_13660 [flrB] activates M634_13655 [flrC]/M634_17140 [flrC] by phosphorylation.
M634_15260 [barA] activates sirA by phosphorylation.
M634_15155 [csrA] indirectly activates M634_12690 [luxO].
The complex of M634_06115 [toxR] + M634_06110 [toxS] induces expression of M634_14720 [ompU].
The complex of M634_06115 [toxR] + M634_06110 [toxS] represses expression of M634_07040 [ompT].
The complex of M634_20445 [luxP] + M634_20450 [luxQ] activates M634_12685 [luxU] by phosphorylation.
M634_12685 [luxU] activates M634_12690 [luxO] by phosphorylation.
M634_15065 [luxS] is linked to M634_20450 [luxQ] via AI-2.
M634_14955 [hapR] represses expression of M634_00290 [aphA] and M634_16710 [vpsT].
M634_14955 [hapR] induces expression of M634_21715 [hap].
M634_00290 [aphA] induces expression of M634_16710 [vpsT].
M634_16710 [vpsT] induces expression of cysE group (cysE, M634_16490 [wcaJ], M634_16495 [vpsM], M634_16500 [vpsN], M634_16540 [vpsQ]).
M634_05960 [crr]/M634_12430 [ptsG]/M634_17800 [ptsG] activates cyaA.
cyaA is linked to M634_00435 [crp]/M634_12035 [crp] via 3',5'-Cyclic AMP.
M634_00435 [crp]/M634_12035 [crp] indirectly activates M634_21405 [cqsA].
M634_00435 [crp]/M634_12035 [crp] indirectly inhibits M634_00930 [fis] and M634_04455 [vpsR].
M634_04455 [vpsR] induces expression of M634_00290 [aphA], cysE group, M634_02660 [gspC] group (M634_02660 [gspC], M634_02665 [gspD], M634_02670 [gspE], M634_02675 [gspF], M634_02680 [gspG], M634_02685 [gspH], M634_02690 [gspI], M634_02695 [gspJ], M634_02700 [gspK], M634_02705 [gspL], M634_02710 [gspM], M634_02715 [gspN]) and M634_16710 [vpsT].
M634_21405 [cqsA] is linked to M634_21400 [cqsS] via CAI-1.
M634_21400 [cqsS] activates M634_12685 [luxU] by phosphorylation.
3',5'-Cyclic diGMP activates M634_16710 [vpsT] and M634_16040 [mshE].
M634_16040 [mshE] activates M634_16025 [mshA]/M634_21680 [mshA], M634_16015 [mshC] and M634_16010 [mshD].

Genes
M634_00290: transcriptional regulator [K10917]
M634_00435: transcriptional regulator [K10914]
M634_00535: RNA-binding protein Hfq [K03666]
cysE (M634_00685): serine acetyltransferase [K00640; EC 2.3.1.30]
M634_00930: Fis family transcriptional regulator [K03557]
M634_01380: histidine kinase [K07181; EC 3.1.4.52]
M634_01415: diguanylate cyclase [K20964; EC 3.1.4.52]
cyaA (M634_01455): adenylate cyclase [K05851; EC 4.6.1.1]
M634_02660: general secretion pathway protein C [K02452]
M634_02665: general secretion pathway protein D [K02453]
M634_02670: general secretion pathway protein E [K02454; EC 7.4.2.8]
M634_02675: general secretion pathway protein F [K02455]
M634_02680: general secretion pathway protein G [K02456]
M634_02685: general secretion pathway protein H [K02457]
M634_02690: general secretion pathway protein I [K02458]
M634_02695: general secretion pathway protein J [K02459]
M634_02700: general secretion pathway protein K [K02460]
M634_02705: general secretion pathway protein L [K02461]
M634_02710: general secretion pathway protein M [K02462]
M634_02715: general secretion pathway protein N [K02463]
M634_04455: Fis family transcriptional regulator [K20919]
M634_05960: PTS glucose transporter subunit IIA [K02777; EC 2.7.1.-]
M634_06110: membrane protein [K10922]
M634_06115: transcriptional regulator [K10921]
M634_06795: diguanylate cyclase [K20957; EC 2.7.7.65]
M634_07040: porin [K10940]
M634_10125: diguanylate cyclase [K20959; EC 2.7.7.65]
sirA (M634_11955): response regulator [K07689]
M634_12035: transcriptional regulator [K10914]
M634_12430: PTS glucose transporter subunit IIBC [K02779; EC 2.7.1.199]
M634_12580: diguanylate cyclase [K20955; EC 2.7.7.65]
M634_12685: phosphorelay protein luxU [K10911]
M634_12690: ATPase AAA [K10912]
M634_13320: LysR family transcriptional regulator [K10918]
M634_13560: RNA polymerase sigma 70 [K02405]
M634_13655: Fis family transcriptional regulator [K10943]
M634_13660: sensor histidine kinase [K10942; EC 2.7.13.3]
M634_13665: Fis family transcriptional regulator [K10941]
M634_14605: c-di-GMP phosphodiesterase A [K20965; EC 3.1.4.52]
M634_14720: membrane protein [K08720]
M634_14955: LuxR family transcriptional regulator [K10913]
M634_15065: S-ribosylhomocysteinase [K07173; EC 4.4.1.21]
M634_15155: hypothetical protein [K03563]
M634_15260: sensory histidine kinase [K07678; EC 2.7.13.3]
M634_15885: RNA polymerase factor sigma-54 [K03092]
M634_16010: MSHA biogenesis protein MshD [K10927]
M634_16015: MSHA biogenesis protein MshC [K10926]
M634_16025: hypothetical protein [K10924]
M634_16040: MSHA biogenesis protein MshE [K12276]
M634_16490: capsular polysaccharide biosynthesis protein [K03606; EC 2.7.8.31]
M634_16495: capsular polysaccharide biosynthesis protein [K20920]
M634_16500: capsular polysaccharide biosynthesis protein [K20988]
M634_16540: hypothetical protein [K20950]
M634_16710: LuxR family transcriptional regulator [K20918]
M634_17140: ATPase AAA [K10943]
M634_17225: RNA polymerase sigma factor [K02405]
M634_17800: PTS glucose transporter subunit IIBC [K02779; EC 2.7.1.199]
M634_18495: diguanylate cyclase [K20956; EC 2.7.7.65]
M634_20445: ABC transporter substrate-binding protein [K10910]
M634_20450: ATPase [K10909; EC 2.7.13.3, 3.1.3.-]
M634_21100: diguanylate phosphodiesterase [K20966; EC 3.1.4.52]
M634_21335: organic solvent ABC transporter substrate-binding protein [K10936]
M634_21400: chemotaxis protein CheY [K10916; EC 2.7.13.3, 3.1.3.-]
M634_21405: CAI-1 autoinducer synthase [K10915; EC 2.3.-.-]
M634_21680: MSHA biogenesis protein MshA [K10924]
M634_21715: peptidase [K08604; EC 3.4.24.25]
M634_22325: diguanylate cyclase [K20962; EC 3.1.4.52]
M634_24625: sugar ABC transporter substrate-binding protein [K10939]

Compounds on the reference map, across all species
D-Glucose; GTP; D-Glucose 6-phosphate; 3',5'-Cyclic AMP; AI-2; 3',5'-Cyclic diGMP; CAI-1; 5'-Phosphoguanylyl(3'->5')guanosine

Related pathways
Quorum sensing; Flagellar assembly; Bacterial secretion system
